gapfilled_cpd00557_c0 (C-CoMP-STC/GEM-mit1002): genome-scale metabolic model of an organism or community that the file does not name
File gapfilled_cpd00557_c0.xml in the GitHub repository C-CoMP-STC/GEM-mit1002.
kbase_compartment_data_c0: {'pH': 7, 'potential': 0, 'compartmentIndex': '0'}
kbase_compartment_data_e0: {'pH': 7, 'potential': 0, 'compartmentIndex': '0'}

The model has 2588 reactions, 1237 metabolites and 841 genes. Metabolites by compartment: cytosol 1175, extracellular 62.
The model file names no subsystems; reactions are grouped by the subsystem or pathway that their identifiers have in BiGG, VMH, KEGG or MetaCyc, so a group may be only a fragment of its pathway.

Subsystems (reactions, genes):
- Exchange and demand reactions: 1299, 0
- Reactions with no subsystem: 315, 235
- Purine metabolism: 79, 54
- Transport: 74, 88
- Pyrimidine metabolism: 71, 32
- Fatty acid biosynthesis: 35, 18
- Arginine and proline metabolism: 29, 31
- Alanine, aspartate and glutamate metabolism: 26, 28
- Glycine, serine and threonine metabolism: 25, 33
- Valine, leucine and isoleucine degradation: 23, 19
- Glycolysis / Gluconeogenesis: 23, 27
- Pentose phosphate pathway: 21, 14
- Phenylalanine, tyrosine and tryptophan biosynthesis: 20, 17
- Histidine metabolism: 18, 14
- Porphyrin and chlorophyll metabolism: 18, 18
- Folate biosynthesis: 17, 18
- Cysteine and methionine metabolism: 17, 20
- Pantothenate and CoA biosynthesis: 15, 12
- Pentose and glucuronate interconversions: 15, 9
- Fatty acid elongation: 15, 11
- Valine, leucine and isoleucine biosynthesis: 15, 10
- Galactose metabolism: 15, 6
- Fructose and mannose metabolism: 14, 5
- Glyoxylate and dicarboxylate metabolism: 14, 15
- Lipopolysaccharide biosynthesis: 13, 13
- Pyruvate metabolism: 13, 16
- Citrate cycle (TCA cycle): 12, 12
- Nicotinate and nicotinamide metabolism: 12, 15
- Fatty Acid Degradation: 12, 17
- Lysine biosynthesis: 12, 10
- Phenylalanine metabolism: 11, 16
- Propanoate metabolism: 11, 14
- Ubiquinone and other terpenoid-quinone biosynthesis: 11, 12
- Amino sugar and nucleotide sugar metabolism: 11, 9
- Lysine degradation: 10, 2
- biotin biosynthesis I: 10, 7
- Starch and sucrose metabolism: 9, 7
- Riboflavin metabolism: 9, 6
- One carbon pool by folate: 9, 9
- Terpenoid backbone biosynthesis: 9, 9
- Butanoate metabolism: 9, 7
- Vitamin B6 metabolism: 8, 8
- Benzoate degradation: 8, 6
- Peptidoglycan biosynthesis: 7, 6
- Methane metabolism: 7, 5
- Thiamine metabolism: 7, 4
- Biotin metabolism: 7, 5
- Glutathione metabolism: 6, 17
- Streptomycin biosynthesis: 6, 7
- Nitrogen metabolism: 6, 5
- molybdenum cofactor biosynthesis: 6, 5
- beta-Alanine metabolism: 5, 4
- Tryptophan metabolism: 5, 3
- Glycerophospholipid metabolism: 5, 3
- Glycerolipid metabolism: 5, 8
- Tyrosine metabolism: 4, 2
- Carbon fixation in photosynthetic organisms: 4, 3
- Inositol phosphate metabolism: 3, 1
- D-Alanine metabolism: 3, 3
- superpathway of chorismate metabolism: 3, 5
- Sulfur metabolism: 3, 7
- Synthesis and degradation of ketone bodies: 3, 4
- Naphthalene degradation: 3, 0
- 2-methylcitrate cycle II: 3, 0
- glycerol-3-phosphate to cytochrome bo oxidase electron transfer: 2, 1
- Taurine and hypotaurine metabolism: 2, 2
- Aminobenzoate degradation: 2, 4
- Carbon fixation pathways in prokaryotes: 2, 3
- Geraniol degradation: 2, 2
- D-Glutamine and D-glutamate metabolism: 2, 2
- adenosylcobalamin biosynthesis II (aerobic): 2, 2
- aerobic respiration I (cytochrome c): 2, 8
- long-chain fatty acid activation: 2, 7
- thiazole biosynthesis II (aerobic bacteria): 2, 2
- bis(guanylyl molybdenum cofactor) biosynthesis: 2, 1
- L-histidine degradation II: 2, 0
- catechol degradation to beta-ketoadipate: 2, 0
- Biosynthesis of siderophore group nonribosomal peptides: 1, 2
- superpathway of (Kdo)2-lipid A biosynthesis: 1, 1
- (aminomethyl)phosphonate degradation: 1, 1
- 2-deoxy-D-glucose 6-phosphate degradation: 1, 2
- sporopollenin precursors biosynthesis: 1, 1
- Cyanoamino acid metabolism: 1, 4
- L-lysine biosynthesis I: 1, 1
- glycerol degradation I: 1, 1
- superpathway of phospholipid biosynthesis I (bacteria): 1, 1
- 1,3-propanediol biosynthesis (engineered): 1, 1
- superoxide radicals degradation: 1, 2
- Aminoacyl-tRNA biosynthesis: 1, 1
- rubber biosynthesis: 1, 1
- glycerol degradation V: 1, 1
- formaldehyde oxidation II (glutathione-dependent): 1, 1
- heterolactic fermentation: 1, 1
- ATP biosynthesis: 1, 9
- superpathway of methylglyoxal degradation: 1, 3
- Biosynthesis of unsaturated fatty acids: 1, 1
- ophiobolin F biosynthesis: 1, 1
- enterobacterial common antigen biosynthesis: 1, 1
- phenylmercury acetate degradation: 1, 1
- L-valine degradation I: 1, 1
- Styrene degradation: 1, 1
- superpathway of histidine, purine, and pyrimidine biosynthesis: 1, 1
- 9-decynoate biosynthesis: 1, 1
- sedoheptulose bisphosphate bypass: 1, 1
- pentose phosphate pathway (oxidative branch) I: 1, 1
- beta-alanine biosynthesis II: 1, 1
- superpathway of fucose and rhamnose degradation: 1, 1
- thiamine diphosphate biosynthesis I (E. coli): 1, 1
- cytidylyl molybdenum cofactor biosynthesis: 1, 1
- prenylated FMNH2 biosynthesis: 1, 1
- biotin biosynthesis II: 1, 1
- thiazole biosynthesis I (facultative anaerobic bacteria): 1, 1
- guanylyl molybdenum cofactor biosynthesis: 1, 1
- pyruvate fermentation to acetate and lactate I: 1, 3
- methylerythritol phosphate pathway I: 1, 1
- lipoate biosynthesis and incorporation III (Bacillus): 1, 1
- glycogen degradation I: 1, 1
- L-lysine degradation VII: 1, 0
- Tropane, piperidine and pyridine alkaloid biosynthesis: 1, 0
- Toluene degradation: 1, 0
- pyrimidine deoxyribonucleosides degradation: 1, 0
- superpathway of L-arginine, putrescine, and 4-aminobutanoate degradation: 1, 0
- alginate degradation: 1, 0
- pyruvate fermentation to propanoate I: 1, 0
- superpathway of pentose and pentitol degradation: 1, 0
- iron reduction and absorption: 1, 0

Biomass reaction GramNegativeBiomass: 0.031 DNA + 0.563 Protein + 0.21 mRNA + 0.00280458 CoA + 0.00280458 ACP + 0.00280458 NAD + 0.00280458 NADP + 0.00280458 K+ + 0.00280458 Mg + 0.00280458 fe3 + 0.00280458 Ca2+ + 0.00280458 Cl- + 0.00280458 Co2+ + 0.00280458 Cu2+ + 0.00280458 FAD + 0.00280458 Fe2+ + 0.00280458 Mn2+ + 0.00280458 Sulfate + 0.00280458 Zn2+ + 0.00280458 Pyridoxal phosphate + 0.00280458 Riboflavin + 0.00280458 S-Adenosyl-L-methionine + 0.00280458 10-Formyltetrahydrofolate + 0.00280458 Tetrahydrofolate + 0.00280458 5-Methyltetrahydrofolate + 0.00280458 GSH + 0.00280458 Heme + 0.00280458 Siroheme + 0.00280458 Spermidine + 0.00280458 Putrescine + 0.00280458 TPP + 0.00280458 Ubiquinone-8 + 0.00280458 2-Demethylmenaquinone 8 + 0.00280458 Menaquinone 8 + 0.00280458 Calomide + 0.00280458 BIOT + 0.00280458 UDP-N-acetylglucosamine + 0.00280458 FMN + 0.0311018 Stearoylcardiolipin (B. subtilis) + 0.0311018 Phosphatidylglycerol dioctadecanoyl + 0.0311018 phosphatidylethanolamine dioctadecanoyl + 0.0250024 core oligosaccharide lipid A + 0.0250024 Bactoprenyl diphosphate + 0.0250024 Peptidoglycan polymer (n subunits) + 40 ATP + 40 H2O => 0.00280458 apo-ACP + 39.9972 Phosphate + 0.00280458 Dimethylbenzimidazole + 0.00280458 Cobinamide + 0.0250024 Peptidoglycan polymer (n-1 subunits) + 40 ADP + 40 H+ + Biomass